lane122s000519_bin.3.s (franciscozorrilla/soil_auxo): Membrane Lipid Metabolism
Organism: an organism or community that the file does not name
40 reactions and 21 genes.
The model file names no subsystems; reactions are grouped by the subsystem or pathway that their identifiers have in BiGG, VMH, KEGG or MetaCyc, so a group may be only a fragment of its pathway.

reaction | equation | compartment | EC | gene rule | PMID
ACACT8r: Acetyl-CoA acyltransferase (hexadecanoyl-CoA), (r) | 3-Oxooctadecanoyl-CoA + CoA ⇌ Acetyl-CoA + Palmitoyl-CoA (n-C16:0CoA) | cytosol | - | NODE_2_length_1032879_cov_58_746783_788 | -
ACACT1r: Acetyl-CoA C-acetyltransferase | 2 Acetyl-CoA ⇌ Acetoacetyl-CoA + CoA | cytosol | 2.3.1.9 | NODE_2_length_1032879_cov_58_746783_381 or NODE_2_length_1032879_cov_58_746783_788 or NODE_3_length_535784_cov_66_947266_177 or NODE_8_length_245290_cov_68_126914_68 | -
HACD1: 3-hydroxyacyl-CoA dehydrogenase (acetoacetyl-CoA) | Acetoacetyl-CoA + H+ + NADH ⇌ (S)-3-Hydroxybutanoyl-CoA + NAD+ | cytosol | 1.1.1.35 | NODE_1_length_1116565_cov_55_245852_850 or NODE_5_length_259287_cov_66_290483_97 | -
ECOAH1: 3-hydroxyacyl-CoA dehydratase (3-hydroxybutanoyl-CoA) | (S)-3-Hydroxybutanoyl-CoA ⇌ Crotonoyl-CoA + H2O | cytosol | 4.2.1.150, 4.2.1.17, 4.2.1.55 | NODE_11_length_168147_cov_53_234444_10 or NODE_1_length_1116565_cov_55_245852_222 or NODE_2_length_1032879_cov_58_746783_473 | -
ACACT2r: Acetyl-CoA C-acyltransferase (butanoyl-CoA) (r) | Acetyl-CoA + Butanoyl-CoA ⇌ 3-Oxohexanoyl-CoA + CoA | cytosol | 2.3.1.16, 2.3.1.9 | NODE_2_length_1032879_cov_58_746783_788 | -
HACD2: 3-hydroxyacyl-CoA dehydrogenase (3-oxohexanoyl-CoA) | 3-Oxohexanoyl-CoA + H+ + NADH ⇌ (S)-3-Hydroxyhexanoyl-CoA + NAD+ | cytosol | 1.1.1.211, 1.1.1.35 | NODE_1_length_1116565_cov_55_245852_850 or NODE_5_length_259287_cov_66_290483_97 | -
ECOAH2: 3-hydroxyacyl-CoA dehydratase (3-hydroxyhexanoyl-CoA) | (S)-3-Hydroxyhexanoyl-CoA ⇌ H2O + Trans-Hex-2-enoyl-CoA | cytosol | 4.2.1.17, 4.2.1.74 | NODE_11_length_168147_cov_53_234444_10 or NODE_1_length_1116565_cov_55_245852_222 or NODE_2_length_1032879_cov_58_746783_473 | -
ACOAD2f: Acyl-CoA dehydrogenase (hexanoyl-CoA) | FAD + Hexanoyl-CoA (n-C6:0CoA) ⇌ FADH2 + Trans-Hex-2-enoyl-CoA | cytosol | 1.3.99.3 | NODE_1_length_1116565_cov_55_245852_849 or NODE_2_length_1032879_cov_58_746783_474 or NODE_2_length_1032879_cov_58_746783_790 | -
ACACT3r: Acetyl-CoA C-acyltransferase (hexanoyl-CoA) (r) | Acetyl-CoA + Hexanoyl-CoA (n-C6:0CoA) ⇌ 3-Oxooctanoyl-CoA + CoA | cytosol | 2.3.1.9 | NODE_2_length_1032879_cov_58_746783_788 | -
HACD3: 3-hydroxyacyl-CoA dehydrogenase (3-oxooctanoyl-CoA) | 3-Oxooctanoyl-CoA + H+ + NADH ⇌ (S)-3-Hydroxyoctanoyl-CoA + NAD+ | cytosol | 1.1.1.211, 1.1.1.35 | NODE_1_length_1116565_cov_55_245852_850 or NODE_5_length_259287_cov_66_290483_97 | -
ECOAH3: 3-hydroxyacyl-CoA dehydratase (3-hydroxyoctanoyl-CoA) | (S)-3-Hydroxyoctanoyl-CoA ⇌ H2O + Trans-Oct-2-enoyl-CoA | cytosol | 4.2.1.17, 4.2.1.74 | NODE_11_length_168147_cov_53_234444_10 or NODE_1_length_1116565_cov_55_245852_222 or NODE_2_length_1032879_cov_58_746783_473 | -
ACOAD3f: Acyl-CoA dehydrogenase (octanoyl-CoA) | FAD + Octanoyl-CoA (n-C8:0CoA) ⇌ FADH2 + Trans-Oct-2-enoyl-CoA | cytosol | 1.3.3.6, 1.3.8.7, 1.3.8.8, 1.3.99.-, 1.3.99.3 | NODE_1_length_1116565_cov_55_245852_849 or NODE_2_length_1032879_cov_58_746783_474 or NODE_2_length_1032879_cov_58_746783_790 | -
ACACT4r: Acetyl-CoA C-acyltransferase (octanoyl-CoA) (r) | Acetyl-CoA + Octanoyl-CoA (n-C8:0CoA) ⇌ 3-Oxodecanoyl-CoA + CoA | cytosol | 2.3.1.16, 2.3.1.9 | NODE_2_length_1032879_cov_58_746783_788 | -
HACD4: 3-hydroxyacyl-CoA dehydrogenase (3-oxodecanoyl-CoA) | 3-Oxodecanoyl-CoA + H+ + NADH ⇌ (S)-3-Hydroxydecanoyl-CoA + NAD+ | cytosol | 1.1.1.211, 1.1.1.35 | NODE_1_length_1116565_cov_55_245852_850 or NODE_5_length_259287_cov_66_290483_97 | -
ECOAH4: 3-hydroxyacyl-CoA dehydratase (3-hydroxydecanoyl-CoA) | (S)-3-Hydroxydecanoyl-CoA ⇌ Trans-Dec-2-enoyl-CoA + H2O | cytosol | 4.2.1.17, 4.2.1.74 | NODE_11_length_168147_cov_53_234444_10 or NODE_1_length_1116565_cov_55_245852_222 or NODE_2_length_1032879_cov_58_746783_473 | -
ACOAD4f: Acyl-CoA dehydrogenase (decanoyl-CoA) | Decanoyl-CoA (n-C10:0CoA) + FAD ⇌ Trans-Dec-2-enoyl-CoA + FADH2 | cytosol | 1.3.99.3 | NODE_1_length_1116565_cov_55_245852_849 or NODE_2_length_1032879_cov_58_746783_474 or NODE_2_length_1032879_cov_58_746783_790 | -
ACACT5r: Acetyl-CoA C-acyltransferase (decanoyl-CoA) (r) | Acetyl-CoA + Decanoyl-CoA (n-C10:0CoA) ⇌ 3-Oxododecanoyl-CoA + CoA | cytosol | 2.3.1.9 | NODE_2_length_1032879_cov_58_746783_788 | -
HACD5: 3-hydroxyacyl-CoA dehydrogenase (3-oxododecanoyl-CoA) | 3-Oxododecanoyl-CoA + H+ + NADH ⇌ (S)-3-Hydroxydodecanoyl-CoA + NAD+ | cytosol | 1.1.1.211, 1.1.1.35 | NODE_1_length_1116565_cov_55_245852_850 or NODE_5_length_259287_cov_66_290483_97 | -
ECOAH5: 3-hydroxyacyl-CoA dehydratase (3-hydroxydodecanoyl-CoA) | (S)-3-Hydroxydodecanoyl-CoA ⇌ Trans-Dodec-2-enoyl-CoA + H2O | cytosol | 4.2.1.17, 4.2.1.74 | NODE_11_length_168147_cov_53_234444_10 or NODE_1_length_1116565_cov_55_245852_222 or NODE_2_length_1032879_cov_58_746783_473 | -
ACOAD5f: Acyl-CoA dehydrogenase (dodecanoyl-CoA) | Dodecanoyl-CoA (n-C12:0CoA) + FAD ⇌ Trans-Dodec-2-enoyl-CoA + FADH2 | cytosol | 1.3.3.6, 1.3.8.7, 1.3.8.8, 1.3.99.-, 1.3.99.3 | NODE_1_length_1116565_cov_55_245852_849 or NODE_2_length_1032879_cov_58_746783_474 or NODE_2_length_1032879_cov_58_746783_790 | -
ACACT6r: Acetyl-CoA C-acyltransferase (dodecanoyl-CoA) (r) | Acetyl-CoA + Dodecanoyl-CoA (n-C12:0CoA) ⇌ 3-Oxotetradecanoyl-CoA + CoA | cytosol | 2.3.1.16, 2.3.1.9 | NODE_2_length_1032879_cov_58_746783_788 | -
HACD6: 3-hydroxyacyl-CoA dehydrogenase (3-oxotetradecanoyl-CoA) | 3-Oxotetradecanoyl-CoA + H+ + NADH ⇌ (S)-3-Hydroxytetradecanoyl-CoA + NAD+ | cytosol | 1.1.1.211, 1.1.1.35 | NODE_1_length_1116565_cov_55_245852_850 or NODE_5_length_259287_cov_66_290483_97 | -
ECOAH6: 3-hydroxyacyl-CoA dehydratase (3-hydroxytetradecanoyl-CoA) | (S)-3-Hydroxytetradecanoyl-CoA ⇌ H2O + Trans-Tetradec-2-enoyl-CoA | cytosol | 4.2.1.17, 4.2.1.74 | NODE_11_length_168147_cov_53_234444_10 or NODE_1_length_1116565_cov_55_245852_222 or NODE_2_length_1032879_cov_58_746783_473 | -
ACOAD6f: Acyl-CoA dehydrogenase (tetradecanoyl-CoA) | FAD + Tetradecanoyl-CoA (n-C14:0CoA) ⇌ FADH2 + Trans-Tetradec-2-enoyl-CoA | cytosol | 1.3.3.6, 1.3.8.7, 1.3.8.8, 1.3.8.9, 1.3.99.-, 1.3.99.3 | NODE_1_length_1116565_cov_55_245852_849 or NODE_2_length_1032879_cov_58_746783_474 or NODE_2_length_1032879_cov_58_746783_790 | -
CTECOAI6: 3-cis-2-trans-enoyl-CoA isomerase | Tetradecenoyl-CoA (n-C14:1CoA) ⇌ Trans-Tetradec-2-enoyl-CoA | cytosol | 5.3.3.8 | NODE_11_length_168147_cov_53_234444_10 or NODE_1_length_1116565_cov_55_245852_222 or NODE_2_length_1032879_cov_58_746783_473 | -
ACACT7r: Acetyl-CoA C-acyltransferase (tetradecanoyl-CoA) (r) | Acetyl-CoA + Tetradecanoyl-CoA (n-C14:0CoA) ⇌ 3-Oxohexadecanoyl-CoA + CoA | cytosol | 2.3.1.155, 2.3.1.16, 2.3.1.9 | NODE_2_length_1032879_cov_58_746783_788 | -
HACD7: 3-hydroxyacyl-CoA dehydrogenase (3-oxohexadecanoyl-CoA) | 3-Oxohexadecanoyl-CoA + H+ + NADH ⇌ (S)-3-Hydroxyhexadecanoyl-CoA + NAD+ | cytosol | 1.1.1.211, 1.1.1.35 | NODE_1_length_1116565_cov_55_245852_850 or NODE_5_length_259287_cov_66_290483_97 | -
ECOAH7: 3-hydroxyacyl-CoA dehydratase (3-hydroxyhexadecanoyl-CoA) | (S)-3-Hydroxyhexadecanoyl-CoA ⇌ H2O + Trans-Hexadec-2-enoyl-CoA | cytosol | 4.2.1.17, 4.2.1.74 | NODE_11_length_168147_cov_53_234444_10 or NODE_1_length_1116565_cov_55_245852_222 or NODE_2_length_1032879_cov_58_746783_473 | -
ACOAD7f: Acyl-CoA dehydrogenase (hexadecanoyl-CoA) | FAD + Palmitoyl-CoA (n-C16:0CoA) ⇌ FADH2 + Trans-Hexadec-2-enoyl-CoA | cytosol | 1.3.3.6, 1.3.8.7, 1.3.8.8, 1.3.8.9, 1.3.99.-, 1.3.99.3 | NODE_1_length_1116565_cov_55_245852_849 or NODE_2_length_1032879_cov_58_746783_474 or NODE_2_length_1032879_cov_58_746783_790 | -
CTECOAI7: 3-cis-2-trans-enoyl-CoA isomerase | Hexadecenoyl-CoA (n-C16:1CoA) ⇌ Trans-Hexadec-2-enoyl-CoA | cytosol | 5.3.3.8 | NODE_11_length_168147_cov_53_234444_10 or NODE_1_length_1116565_cov_55_245852_222 or NODE_2_length_1032879_cov_58_746783_473 | -
ACCOAC: Acetyl-CoA carboxylase | Acetyl-CoA + ATP + Bicarbonate → ADP + H+ + Malonyl CoA + Phosphate | cytosol | 6.4.1.2 | NODE_11_length_168147_cov_53_234444_80 or (NODE_11_length_168147_cov_53_234444_128 and NODE_11_length_168147_cov_53_234444_129 and NODE_5_length_259287_cov_66_290483_138) or (NODE_11_length_168147_cov_53_234444_128 and NODE_11_length_168147_cov_53_234444_39 and NODE_5_length_259287_cov_66_290483_138) or (NODE_11_length_168147_cov_53_234444_128 and NODE_11_length_168147_cov_53_234444_129 and NODE_3_length_535784_cov_66_947266_483 and NODE_5_length_259287_cov_66_290483_138) | -
MCOATA: Malonyl-CoA-ACP transacylase | Acyl carrier protein + Malonyl CoA ⇌ CoA + Malonyl-[acyl-carrier protein] | cytosol | 2.3.1.-, 2.3.1.0, 2.3.1.39, 2.3.1.85, 2.3.1.86 | NODE_1_length_1116565_cov_55_245852_365 or NODE_2_length_1032879_cov_58_746783_138 or NODE_2_length_1032879_cov_58_746783_140 or (NODE_2_length_1032879_cov_58_746783_138 and NODE_2_length_1032879_cov_58_746783_140) | -
VCACT: Acetyl-CoA C-acyltransferase (3-oxovaleryl-CoA) | Acetyl-CoA + Propanoyl-CoA ⇌ 3-Ocopentanoyl-CoA + CoA | cytosol | - | NODE_2_length_1032879_cov_58_746783_788 | -
HVCD: 3-hydroxyacyl-CoA dehydrogenase (3-hydroxyacyl-CoA dehydrogenase (3-oxovaleryl-CoA)) | 3-Ocopentanoyl-CoA + H+ + NADH ⇌ 3-Hydroxypentoyl-CoA + NAD+ | cytosol | - | NODE_1_length_1116565_cov_55_245852_850 or NODE_5_length_259287_cov_66_290483_97 | -
VECOAH: 3-hydroxyacyl-CoA dehydratase (3-hydroxypentanoyl-CoA) | 3-Hydroxypentoyl-CoA ⇌ H2O + Pent-2-enoyl-CoA | cytosol | - | NODE_11_length_168147_cov_53_234444_10 or NODE_1_length_1116565_cov_55_245852_222 or NODE_2_length_1032879_cov_58_746783_473 | -
ACOAD1f: Acyl-CoA dehydrogenase (butanoyl-CoA) | Butanoyl-CoA + FAD → Crotonoyl-CoA + FADH2 | cytosol | 1.3.3.6, 1.3.8.1, 1.3.8.7, 1.3.99.-, 1.3.99.3 | NODE_1_length_1116565_cov_55_245852_849 or NODE_2_length_1032879_cov_58_746783_474 or NODE_2_length_1032879_cov_58_746783_790 | -
ACOAD8f: Acyl-CoA dehydrogenase (octadecanoyl-CoA) | FAD + Stearoyl-CoA (n-C18:0CoA) ⇌ FADH2 + Trans-Octadec-2-enoyl-CoA | cytosol | - | NODE_1_length_1116565_cov_55_245852_849 or NODE_2_length_1032879_cov_58_746783_474 or NODE_2_length_1032879_cov_58_746783_790 | -
CTECOAI8: 3-cis-2-trans-enoyl-CoA isomerase | Octadecenoyl-CoA (n-C18:1CoA) ⇌ Trans-Octadec-2-enoyl-CoA | cytosol | 5.3.3.8 | NODE_11_length_168147_cov_53_234444_10 or NODE_1_length_1116565_cov_55_245852_222 or NODE_2_length_1032879_cov_58_746783_473 | -
ECOAH8: 3-hydroxyacyl-CoA dehydratase (3-hydroxyoctadecanoyl-CoA) | (S)-3-Hydroxyoctadecanoyl-CoA ⇌ H2O + Trans-Octadec-2-enoyl-CoA | cytosol | 4.2.1.134, 4.2.1.17 | NODE_11_length_168147_cov_53_234444_10 or NODE_1_length_1116565_cov_55_245852_222 or NODE_2_length_1032879_cov_58_746783_473 | -
HACD8: 3-hydroxyacyl-CoA dehydrogenase (3-oxooctadecanoyl-CoA), peroxisomal | 3-Oxooctadecanoyl-CoA + H+ + NADH ⇌ (S)-3-Hydroxyoctadecanoyl-CoA + NAD+ | cytosol | 1.1.1.35 | NODE_1_length_1116565_cov_55_245852_850 or NODE_5_length_259287_cov_66_290483_97 | -